One subsystem of Gut microbiome atlas model msp_1863, a genome-scale metabolic model of [Escherichia coli] CIM:MAG 560 (metagenomic species pangenome msp_1863): 5 reactions.
The model file names no subsystems; reactions are grouped by the subsystem or pathway that their identifiers have in BiGG, VMH, KEGG or MetaCyc, so a group may be only a fragment of its pathway.

1. 4-Hydroxy-2-oxoglutarate glyoxylate-lyase, EC 4.1.3.16, 4.1.1.3, 4.1.2.14
   4-Hydroxy-2-oxoglutarate => Pyruvate + Glyoxalate  (cytosol)

2. Glycolate:NAD+ oxidoreductase, EC 1.1.1.26, 1.1.1.29
   NADH + Glyoxalate + H+ => NAD + Glycolate  (cytosol)

3. (S)-2-Hydroxy-acid:oxygen 2-oxidoreductase, EC 1.1.3.15
   O2 + Glycolate => H2O2 + Glyoxalate  (cytosol)

4. glycolaldehyde:NAD+ oxidoreductase, EC 1.2.1.21
   H2O + NAD + Glycolaldehyde => NADH + 2 H+ + Glycolate  (cytosol)

5. 2-Phosphoglycolate phosphohydrolase, EC 3.1.3.18
   H2O + 2-Phosphoglycolate => Phosphate + H+ + Glycolate  (cytosol)

Subsystem: Glyoxylate and dicarboxylate metabolism